Pathway: Nicotinate and nicotinamide metabolism - Pseudoxanthomonas sp. JC1303
KEGG pathway psjc00760
Organism: Pseudoxanthomonas sp. JC1303
Projected from a reference pathway through KEGG orthologs, so not all of it need apply to this organism.
Only part of this genome's gene assignments is listed here.
Class: Metabolism > Metabolism of cofactors and vitamins

## Reactions
* Deamino-NAD+ => Nicotinate D-ribonucleotide. Deamino-NAD+ + H2O <=> AMP + Nicotinate D-ribonucleotide (R03004, EC 3.6.1.9). Catalysed by nucleoside triphosphate diphosphatase: mazG (ACORQU_01995).
* NAD+ => Nicotinamide D-ribonucleotide. NAD+ + H2O <=> AMP + Nicotinamide D-ribonucleotide (R00103, EC 3.6.1.9). Catalysed by nucleoside triphosphate diphosphatase: mazG.
